nucleoside and nucleotide degradation (archaea) in an organism or community that the file does not name
Subsystem of output_orthofinder_from_LF82 (PaulineGHG/aucomana), a genome-scale metabolic model of an organism or community that the file does not name. It holds 4 reactions and 3 genes.

reaction | equation | compartment | EC | gene rule | PMID
Purine nucleoside phosphorylase deoD-type | adenosine + phosphate <=> adenine + α-D-ribose-1-phosphate | cytosol | - | SF4416 | -
Purine nucleoside phosphorylase deoD-type | guanosine + phosphate <=> guanine + α-D-ribose-1-phosphate | cytosol | - | SF4416 | -
Uridine phosphorylase | phosphate + uridine <=> α-D-ribose-1-phosphate + uracil | cytosol | - | SF3909 | -
Uridine kinase | cytidine + ATP => CMP + ADP + H+ | cytosol | - | SF2130 | -